A KEGG organism pathway
Organism: Psychrobacter sp. P11G5 (Prokaryotes > Bacteria > other Gammaproteobacteria > Psychrobacter)
Derived from the reference map by orthology, which does not show that the pathway is active here.

Reactions
- Adipyl-CoA => 5-Carboxy-2-pentenoyl-CoA. Adipyl-CoA + FAD <=> 5-Carboxy-2-pentenoyl-CoA + FADH2 (R06943, EC 1.3.99.-). Catalysed by acyl-CoA dehydrogenase: AK825_06880.
- 5-Carboxy-2-pentenoyl-CoA => (3S)-3-Hydroxyadipyl-CoA. 5-Carboxy-2-pentenoyl-CoA + H2O <=> (3S)-3-Hydroxyadipyl-CoA (R06942, EC 4.2.1.17). Catalysed by enoyl-CoA hydratase: AK825_06885; 3-hydroxyacyl-CoA dehydrogenase / enoyl-CoA hydratase / 3-hydroxybutyryl-CoA epimerase: AK825_06825; 3-hydroxyacyl-CoA dehydrogenase / enoyl-CoA hydratase / 3-hydroxybutyryl-CoA epimerase / enoyl-CoA isomerase: fadB (AK825_12655).
- (3S)-3-Hydroxyadipyl-CoA => 3-Oxoadipyl-CoA. (3S)-3-Hydroxyadipyl-CoA + NAD+ <=> 3-Oxoadipyl-CoA + NADH + H+ (R06941, EC 1.1.1.35). Catalysed by 3-hydroxyacyl-CoA dehydrogenase / enoyl-CoA hydratase / 3-hydroxybutyryl-CoA epimerase: AK825_06825; 3-hydroxyacyl-CoA dehydrogenase / enoyl-CoA hydratase / 3-hydroxybutyryl-CoA epimerase / enoyl-CoA isomerase: fadB.

This pathway is Caprolactam degradation - Psychrobacter sp. P11G5.
KEGG pathway psyg00930
Class: Metabolism > Xenobiotics biodegradation and metabolism
